# De Novo Triacylglycerol Biosynthesis TG(20:0/a-13:0/i-17:0) (SMP0033947, PW034849)

Organism: Homo sapiens
Category: Metabolic

## Steps
1. NADH + Dihydroxyacetone phosphate + Hydrogen Ion => NAD + Glycerol 3-phosphate; catalysed by Glycerol-3-phosphate dehydrogenase [NAD(+)], cytoplasmic (GPD1)
2. Eicosanoyl-CoA + Glycerol 3-phosphate => Coenzyme A + LPA(20:0/0:0); catalysed by Glycerol-3-phosphate acyltransferase 1, mitochondrial (GPAM)
3. Anteisotridecanoyl-CoA + LPA(20:0/0:0) => Coenzyme A + PA(20:0/a-13:0); catalysed by 1-acyl-sn-glycerol-3-phosphate acyltransferase alpha (AGPAT1)
4. PA(20:0/a-13:0) + Water => Phosphate + DG(20:0/a-13:0/0:0); catalysed by Phosphatidate phosphatase LPIN1 (LPIN1)
5. Isoheptadecanoyl-CoA + DG(20:0/a-13:0/0:0) => Coenzyme A + TG(20:0/a-13:0/i-17:0); catalysed by Diacylglycerol O-acyltransferase 1 (DGAT1)

## Linked pathways
Glycolysis via Dihydroxyacetone phosphate

## Proteins
Glycerol-3-phosphate acyltransferase 1, mitochondrial (GPAM, Q9HCL2); Glycerol-3-phosphate dehydrogenase [NAD(+)], cytoplasmic (GPD1, P21695); 1-acyl-sn-glycerol-3-phosphate acyltransferase alpha (AGPAT1, Q99943); Diacylglycerol O-acyltransferase 1 (DGAT1, O75907); Phosphatidate phosphatase LPIN1 (LPIN1, Q14693)

## Metabolites
Anteisotridecanoyl-CoA; Coenzyme A; DG(20:0/a-13:0/0:0); Dihydroxyacetone phosphate; Eicosanoyl-CoA; Glycerol 3-phosphate; Hydrogen Ion; Isoheptadecanoyl-CoA; LPA(20:0/0:0); NAD; NADH; PA(20:0/a-13:0); Phosphate; TG(20:0/a-13:0/i-17:0); Water

## Description
A triglyceride (TG, triacylglycerol, TAG, or triacylglyceride) is an ester derived from glycerol and three fatty acids. Triglycerides are the main constituents of body fat in humans and other animals, as well as vegetable fat. They are also present in the blood to enable the bidirectional transference of adipose fat and blood glucose from the liver, and are a major component of human skin oils. (Wikipedia) De novo biosynthesis of triglycerides is also known as the phosphatidic acid pathway, and it is mainly associated with the liver and adipose tissue. All membrane-localized enzymes are coloured dark green in the image. First, dihydroxyacetone phosphate (or glycerone phosphate) from glycolysis is used by the cytosolic enzyme glycerol-3-phosphate dehydrogenase [NAD(+)] to synthesize sn-glycerol 3-phosphate. Second, the mitochondrial outer membrane enzyme glycerol-3-phosphate acyltransferase esterifies an acyl-group to the sn-1 position of sn-glycerol 3-phosphate to form 1-acyl-sn-glycerol 3-phosphate (lysophosphatidic acid or LPA). The next three steps are localized to the endoplasmic reticulum membrane. The enzyme 1-acyl-sn-glycerol-3-phosphate acyltransferase converts LPA into phosphatidic acid (1,2-diacyl-sn-glycerol 3-phosphate) by esterifying an acyl-group to the sn-2 position of the glycerol backbone. Next, magnesium-dependent phosphatidate phosphatase catalyzes the conversion of phosphatidic acid into diacylglycerol. Last, the enzyme diacylglycerol O-acyltransferase synthesizes triacylglycerol from diacylglycerol and a fatty acyl-CoA.

## References
PMID 18238778, PMID 21873652, PMID 16214399, PMID 8944226, PMID 24549054, PMID 7772607, PMID 14702039, PMID 17974005